Nucleotide Salvage Pathway in Pseudomonas putida KT2440
Subsystem of iJN1463_naringenin_mod (SBGlab/introduccion_a_FLYCOP), a genome-scale metabolic model of Pseudomonas putida KT2440. It holds 94 reactions and 52 genes.
The model file names no subsystems; reactions are grouped by the subsystem or pathway that their identifiers have in BiGG, VMH, KEGG or MetaCyc, so a group may be only a fragment of its pathway.

1. AMP nucleosidase, EC 3.2.2.4
   AMP + H2O -> Adenine + Alpha-D-Ribose 5-phosphate  (cytosol)
   Genes: PP_4779

2. Adenine deaminase, EC 3.5.4.2
   Adenine + H+ + H2O -> Hypoxanthine + Ammonium  (cytosol)
   Genes: PP_0591

3. Hypoxanthine dehydrogenase, EC 1.17.1.4
   H2O + Hypoxanthine + NAD+ -> H+ + NADH + Xanthine  (cytosol)
   Genes: PP_4278 and PP_4279

4. Xanthine dehydrogenase, EC 1.17.1.4
   H2O + NAD+ + Xanthine -> H+ + NADH + Urate  (cytosol)
   Genes: PP_4278 and PP_4279

5. Xanthine phosphoribosyltransferase, EC 2.4.2.22, 2.4.2.8
   5-Phospho-alpha-D-ribose 1-diphosphate + Xanthine -> Diphosphate + Xanthosine 5'-phosphate  (cytosol)
   Genes: PP_0747 or PP_5256

6. 5'-nucleotidase (XMP), EC 3.1.3.5
   H2O + Xanthosine 5'-phosphate -> Phosphate + Xanthosine  (cytosol)
   Genes: PP_1620

7. Xanthosine hydrolase, EC 3.2.2.1
   H2O + Xanthosine -> D-Ribose + Xanthine  (cytosol)
   Genes: PP_2460

8. Hypoxanthine phosphoribosyltransferase (Hypoxanthine), EC 2.4.2.8
   Hypoxanthine + 5-Phospho-alpha-D-ribose 1-diphosphate -> IMP + Diphosphate  (cytosol)
   Genes: PP_0747

9. 5'-nucleotidase (IMP), EC 3.1.3.5, 3.1.3.99
   IMP + H2O -> Inosine + Phosphate  (cytosol)
   Genes: PP_1620

10. Inosine hydrolase, EC 3.2.2.1, 3.2.2.2, 3.2.2.8
   Inosine + H2O -> Hypoxanthine + D-Ribose  (cytosol)
   Genes: PP_2460

11. Adenine phosphoribosyltransferase, EC 2.4.2.7, 2.4.2.8
   Adenine + 5-Phospho-alpha-D-ribose 1-diphosphate -> AMP + Diphosphate  (cytosol)
   Genes: PP_4266

12. Ap4A synthetase, EC 2.7.7
   2 ATP + H+ -> P1,P4-Bis(5'-adenosyl) tetraphosphate + Diphosphate  (cytosol)
   Genes: PP_1496 or PP_3279

13. Ap4A hydrolase, EC 3.6.1.41
   P1,P4-Bis(5'-adenosyl) tetraphosphate + H2O -> 2 ADP + 2 H+  (cytosol)
   Genes: PP_0399

14. Cytosine deaminase, EC 3.5.4.1
   Cytosine + H+ + H2O -> Ammonium + Uracil  (cytosol)
   Genes: PP_3189

15. Pyrimidine-nucleoside phosphorylase (uracil), EC 2.4.2.2, 2.4.2.3
   Phosphate + Uridine <-> Alpha-D-Ribose 1-phosphate + Uracil  (cytosol)

16. Uracil phosphoribosyltransferase, EC 2.4.2.9
   5-Phospho-alpha-D-ribose 1-diphosphate + Uracil -> Diphosphate + UMP  (cytosol)
   Genes: PP_0746 or PP_4997

17. 5'-nucleotidase (UMP), EC 3.1.3.5
   H2O + UMP -> Phosphate + Uridine  (cytosol)
   Genes: PP_1620

18. UMP kinase, EC 2.7.4.14, 2.7.4.22, 2.7.4.4
   ATP + UMP <-> ADP + UDP  (cytosol)
   Genes: PP_1771 or PP_1593

19. Cytidylate kinase (CMP), EC 2.7.4.14, 2.7.4.25
   ATP + CMP <-> ADP + CDP  (cytosol)
   Genes: PP_1771

20. Nucleoside-diphosphate kinase (ATP:CDP), EC 2.7.4.6
   ATP + CDP <-> ADP + CTP  (cytosol)
   Genes: PP_0849 or PP_1506

21. Nucleoside-triphosphatase (CTP), EC 3.6.1.15, 3.6.1.5
   CTP + H2O -> CDP + H+ + Phosphate  (cytosol)
   Genes: PP_4903

22. Ribonucleoside-diphosphate reductase (CDP), EC 1.17.4.1
   CDP + Reduced thioredoxin -> DCDP + H2O + Oxidized thioredoxin  (cytosol)
   Genes: (PP_1177 and PP_1179 and PP_5215) or (PP_1177 and PP_1179 and PP_0510) or (PP_1177 and PP_1179 and PP_5069)

23. Cytidylate kinase (dCMP), EC 2.7.4.13, 2.7.4.14, 2.7.4.25
   ATP + DCMP <-> ADP + DCDP  (cytosol)
   Genes: PP_1771

24. Nucleoside-diphosphate kinase (ATP:dCDP), EC 2.7.4.6
   ATP + DCDP <-> ADP + DCTP  (cytosol)
   Genes: PP_0849 or PP_1506

25. Nucleoside triphosphate pyrophosphorylase (dctp), EC 3.6.1.12, 3.6.1.65, 3.6.1.9
   DCTP + H2O -> DCMP + H+ + Diphosphate  (cytosol)
   Genes: PP_1657

26. 5'-nucleotidase (dCMP), EC 3.1.3.5, 3.1.3.89
   DCMP + H2O -> Deoxycytidine + Phosphate  (cytosol)
   Genes: PP_1620

27. DCTP deaminase, EC 3.5.4.13
   DCTP + H+ + H2O -> DUTP + Ammonium  (cytosol)
   Genes: PP_1100

28. Nucleoside-diphosphate kinase (ATP:dUDP), EC 2.7.4.6
   ATP + DUDP <-> ADP + DUTP  (cytosol)
   Genes: PP_0849 or PP_1506

29. DUTP diphosphatase, EC 3.6.1.-, 3.6.1.23, 3.6.1.9
   DUTP + H2O -> DUMP + H+ + Diphosphate  (cytosol)
   Genes: PP_5286

30. 5'-nucleotidase (dUMP), EC 3.1.3.5, 3.1.3.89
   DUMP + H2O -> Deoxyuridine + Phosphate  (cytosol)
   Genes: PP_1620

31. Thymidylate synthase, EC 2.1.1.45
   DUMP + 5,10-Methylenetetrahydrofolate -> DTMP + 7,8-Dihydrofolate  (cytosol)
   Genes: PP_5141

32. 5'-nucleotidase (dTMP), EC 3.1.3.35, 3.1.3.5, 3.1.3.89
   DTMP + H2O -> Phosphate + Thymidine  (cytosol)
   Genes: PP_1620

33. DTMP kinase, EC 2.7.4.12, 2.7.4.13, 2.7.4.9
   ATP + DTMP <-> ADP + DTDP  (cytosol)

34. Nucleoside-diphosphate kinase (ATP:dTDP), EC 2.7.4.6
   ATP + DTDP <-> ADP + DTTP  (cytosol)
   Genes: PP_0849 or PP_1506

35. Nucleoside triphosphate pyrophosphorylase (dttp), EC 3.6.1.19, 3.6.1.9
   DTTP + H2O -> DTMP + H+ + Diphosphate  (cytosol)
   Genes: PP_1657 or PP_0936

36. Uridylate kinase (dUMP), EC 2.7.4.13, 2.7.4.4, 2.7.4.9
   ATP + DUMP <-> ADP + DUDP  (cytosol)
   Genes: PP_1593

37. Nucleoside triphosphate pyrophosphorylase (ctp), EC 3.6.1.65, 3.6.1.8, 3.6.1.9
   CTP + H2O -> CMP + H+ + Diphosphate  (cytosol)
   Genes: PP_1657

38. GTP amine hydrolysis (spontaneous)
   H+ + GTP + H2O -> Ammonium + XTP  (cytosol)
   Genes: PP_s0001

39. Nucleoside triphosphate pyrophosphorylase (xtp), EC 3.6.1.-, 3.6.1.66
   H2O + XTP -> H+ + Diphosphate + Xanthosine 5'-phosphate  (cytosol)
   Genes: PP_5100

40. Guanylate cyclase, EC 4.6.1.1, 4.6.1.2
   GTP -> 3',5'-Cyclic GMP + Diphosphate  (cytosol)
   Genes: PP_4405 or PP_0165 or PP_3581 or PP_1494 or PP_0129 or PP_4670

41. 3',5'-cyclic-nucleotide phosphodiesterase, EC 3.1.4.17, 3.1.4.35
   3',5'-Cyclic GMP + H2O -> H+ + GMP  (cytosol)
   Genes: PP_1761 or PP_1144 or PP_3435 or PP_0914

42. Guanylate kinase (GMP:ATP), EC 2.7.4.8
   ATP + GMP <-> ADP + GDP  (cytosol)
   Genes: PP_5296

43. 5'-nucleotidase (GMP), EC 3.1.3.5
   GMP + H2O -> Guanosine + Phosphate  (cytosol)
   Genes: PP_1620

44. Guanine deaminase, EC 3.5.4.3
   H+ + Guanine + H2O -> Ammonium + Xanthine  (cytosol)
   Genes: PP_4281

45. Guanine phosphoribosyltransferase, EC 2.4.2.22, 2.4.2.7, 2.4.2.8
   Guanine + 5-Phospho-alpha-D-ribose 1-diphosphate -> GMP + Diphosphate  (cytosol)
   Genes: PP_0747

46. Nucleoside-diphosphate kinase (ATP:GDP), EC 2.7.4.6
   ATP + GDP <-> ADP + GTP  (cytosol)
   Genes: PP_0849 or PP_1506

47. Nucleoside-diphosphate kinase (ATP:UDP), EC 2.7.4.6
   ATP + UDP <-> ADP + UTP  (cytosol)
   Genes: PP_0849 or PP_1506

48. Nucleoside triphosphate pyrophosphorylase (utp), EC 3.6.1.8, 3.6.1.9
   H2O + UTP -> H+ + Diphosphate + UMP  (cytosol)
   Genes: PP_1657 or PP_0936

49. Nicotinate-nucleotide adenylyltransferase, EC 2.7.7.1, 2.7.7.18
   ATP + H+ + Nicotinate D-ribonucleotide <-> Deamino-NAD+ + Diphosphate  (cytosol)
   Genes: PP_4810

50. 5'-nucleotidase (XMP), EC 3.1.3.5
   H2O + Xanthosine 5'-phosphate -> Phosphate + Xanthosine  (periplasm)
   Genes: PP_1414

51. 5'-nucleotidase (IMP), EC 3.1.3.5, 3.1.3.99
   IMP + H2O -> Inosine + Phosphate  (periplasm)
   Genes: PP_1414 and PP_1414

52. 5'-nucleotidase (dIMP) (periplasm)
   DIMP C10H12N4O7P + H2O -> Deoxyinosine + Phosphate  (periplasm)
   Genes: PP_1414

53. 5'-nucleotidase (dUMP), EC 3.1.3.5, 3.1.3.89
   DUMP + H2O -> Deoxyuridine + Phosphate  (periplasm)
   Genes: PP_1414

54. 5'-nucleotidase (UMP), EC 3.1.3.5
   H2O + UMP -> Phosphate + Uridine  (periplasm)
   Genes: PP_1414

55. 5'-nucleotidase (dCMP), EC 3.1.3.5, 3.1.3.89
   DCMP + H2O -> Deoxycytidine + Phosphate  (periplasm)
   Genes: PP_1414

56. 5'-nucleotidase (CMP), EC 3.1.3.5, 3.1.3.91
   CMP + H2O -> Cytidine + Phosphate  (cytosol)
   Genes: PP_1620

57. 5'-nucleotidase (CMP), EC 3.1.3.5, 3.1.3.91
   CMP + H2O -> Cytidine + Phosphate  (periplasm)
   Genes: PP_1414

58. 5'-nucleotidase (dTMP), EC 3.1.3.35, 3.1.3.5, 3.1.3.89
   DTMP + H2O -> Phosphate + Thymidine  (periplasm)
   Genes: PP_1414

59. 5'-nucleotidase (dAMP), EC 3.1.3.5, 3.1.3.89
   DAMP + H2O -> Deoxyadenosine + Phosphate  (periplasm)
   Genes: PP_1414

60. 5'-nucleotidase (AMP), EC 3.1.3.5
   AMP + H2O -> Adenosine + Phosphate  (cytosol)
   Genes: PP_1620

61. Adenosine deaminase, EC 3.5.4.4
   Adenosine + H+ + H2O -> Inosine + Ammonium  (cytosol)
   Genes: PP_0591

62. Adenosine kinase, EC 2.7.1.20, 2.7.1.74
   Adenosine + ATP -> ADP + AMP + H+  (cytosol)
   Genes: PP_1506

63. 5'-nucleotidase (AMP), EC 3.1.3.5
   AMP + H2O -> Adenosine + Phosphate  (periplasm)
   Genes: PP_1414

64. 5'-nucleotidase (dGMP), EC 3.1.3.5, 3.1.3.89
   DGMP + H2O -> Deoxyguanosine + Phosphate  (periplasm)
   Genes: PP_1414

65. 5'-nucleotidase (GMP), EC 3.1.3.5
   GMP + H2O -> Guanosine + Phosphate  (periplasm)
   Genes: PP_1414

66. Nucleoside-triphosphatase (GTP), EC 3.6.1.15, 3.6.1.5, 3.6.5.1
   GTP + H2O -> GDP + H+ + Phosphate  (cytosol)
   Genes: PP_4903 or PP_4639 or PP_4893

67. Nucleoside triphosphate pyrophosphorylase (gtp), EC 3.6.1.-, 3.6.1.8, 3.6.1.9
   GTP + H2O -> H+ + GMP + Diphosphate  (cytosol)
   Genes: PP_1657

68. Nucleoside triphosphate pyrophosphorylase (atp), EC 3.6.1.8, 3.6.1.9
   ATP + H2O -> AMP + H+ + Diphosphate  (cytosol)
   Genes: PP_1657

69. Nucleoside triphosphate tripolyhydrolase
   GTP + H2O -> Guanosine + Inorganic triphosphate  (cytosol)
   Genes: PP_2102

70. Ribonucleoside-diphosphate reductase (ADP), EC 1.17.4.1
   ADP + Reduced thioredoxin -> DADP + H2O + Oxidized thioredoxin  (cytosol)
   Genes: (PP_1177 and PP_1179 and PP_5215) or (PP_1177 and PP_1179 and PP_0510) or (PP_1177 and PP_1179 and PP_5069)

71. Nucleoside-diphosphate kinase (ATP:dADP), EC 2.7.4.6
   ATP + DADP <-> ADP + DATP  (cytosol)
   Genes: PP_0849 or PP_1506

72. Nucleoside triphosphate pyrophosphorylase (datp), EC 3.6.1.19, 3.6.1.9
   DATP + H2O -> DAMP + H+ + Diphosphate  (cytosol)
   Genes: PP_1657

73. 5'-nucleotidase (dAMP), EC 3.1.3.5, 3.1.3.89
   DAMP + H2O -> Deoxyadenosine + Phosphate  (cytosol)
   Genes: PP_1620

74. Deoxyadenosine deaminase, EC 3.5.4.4
   Deoxyadenosine + H+ + H2O -> Deoxyinosine + Ammonium  (cytosol)
   Genes: PP_0591

75. Deoxyadenylate kinase, EC 2.7.4.11, 2.7.4.13, 2.7.4.3
   ATP + DAMP <-> ADP + DADP  (cytosol)
   Genes: PP_1506

76. DATP amine hydrolysis (spontaneous)
   DATP + H+ + H2O -> DITP(4-) + Ammonium  (cytosol)
   Genes: PP_s0001

77. Nucleoside triphosphate pyrophosphorylase (ditp), EC 3.6.1.-, 3.6.1.66
   DITP(4-) + H2O -> DIMP C10H12N4O7P + H+ + Diphosphate  (cytosol)
   Genes: PP_5100

78. 5'-nucleotidase (dIMP)
   DIMP C10H12N4O7P + H2O -> Deoxyinosine + Phosphate  (cytosol)
   Genes: PP_1620

79. Ribonucleoside-diphosphate reductase (GDP), EC 1.17.4.1
   GDP + Reduced thioredoxin -> DGDP + H2O + Oxidized thioredoxin  (cytosol)
   Genes: (PP_1177 and PP_1179 and PP_5215) or (PP_1177 and PP_1179 and PP_0510) or (PP_1177 and PP_1179 and PP_5069)

80. Nucleoside-diphosphate kinase (ATP:dGDP), EC 2.7.4.6
   ATP + DGDP <-> ADP + DGTP  (cytosol)
   Genes: PP_0849 or PP_1506

81. Nucleoside triphosphate pyrophosphorylase (dgtp), EC 3.6.1.-, 3.6.1.19, 3.6.1.9
   DGTP + H2O -> DGMP + H+ + Diphosphate  (cytosol)
   Genes: PP_1657

82. 5'-nucleotidase (dGMP), EC 3.1.3.5, 3.1.3.89
   DGMP + H2O -> Deoxyguanosine + Phosphate  (cytosol)
   Genes: PP_1620

83. Deoxyguanylate kinase (dGMP:ATP), EC 2.7.4.12, 2.7.4.13, 2.7.4.8
   ATP + DGMP <-> ADP + DGDP  (cytosol)
   Genes: PP_5296

84. Nucleoside triphosphate tripolyhydrolase, EC 3.1.5.1
   DGTP + H2O -> Deoxyguanosine + Inorganic triphosphate  (cytosol)
   Genes: PP_2102

85. Ribonucleoside-diphosphate reductase (UDP), EC 1.17.4.1
   UDP + Reduced thioredoxin -> DUDP + H2O + Oxidized thioredoxin  (cytosol)
   Genes: (PP_1177 and PP_1179 and PP_5215) or (PP_1177 and PP_1179 and PP_0510) or (PP_1177 and PP_1179 and PP_5069)

86. Adenylate kinase, EC 2.7.4.3
   ATP + AMP <-> 2 ADP  (cytosol)
   Genes: PP_1506

87. Adentylate kinase (GTP), EC 2.7.4.10, 2.7.4.4
   AMP + GTP <-> ADP + GDP  (cytosol)
   Genes: PP_1506

88. Adenylate cyclase, EC 4.6.1.1
   ATP -> CAMP + Diphosphate  (cytosol)
   Genes: PP_5222

89. 3',5'-cyclic-nucleotide phosphodiesterase, EC 3.1.4.17, 3.1.4.53
   CAMP + H2O -> AMP + H+  (cytosol)

90. ADPribose diphosphatase, EC 3.6.1.13
   ADPribose + H2O -> AMP + 2 H+ + Alpha-D-Ribose 5-phosphate  (cytosol)
   Genes: PP_4919 or PP_0260

91. ATP amine hydrolysis (spontaneous), EC 3.5.4.17, 3.5.4.18
   ATP + H+ + H2O -> ITP + Ammonium  (cytosol)
   Genes: PP_s0001

92. Nucleoside-triphosphatase (ITP), EC 3.6.1, 3.6.1.5
   ITP + H2O -> H+ + IDP + Phosphate  (cytosol)
   Genes: PP_4903

93. Adentylate kinase (ITP)
   AMP + ITP <-> ADP + IDP  (cytosol)
   Genes: PP_1506

94. Nucleoside triphosphate pyrophosphorylase (itp), EC 3.6.1.-, 3.6.1.8, 3.6.1.9
   ITP + H2O -> H+ + IMP + Diphosphate  (cytosol)
   Genes: PP_5100

Genes: PP_4779, PP_0399, PP_1496, PP_3279, PP_3189, PP_1771, PP_5296, PP_s0001, PP_4405, PP_0165, PP_3581, PP_1494, PP_0129, PP_4670, PP_4281, PP_0747, PP_4278, PP_4279, PP_2460, PP_0849, PP_1506, PP_4810, PP_1620, PP_1414, PP_4903, PP_4639, PP_4893, PP_1657, PP_5100, PP_0936, PP_2102, PP_1761, PP_1144, PP_3435, PP_0914, PP_1177, PP_1179, PP_5215, PP_0510, PP_5069, PP_5141, PP_1593, PP_0746, PP_4997, PP_5256, PP_0591, PP_5222, PP_4919, PP_0260, PP_4266, PP_1100, PP_5286